One subsystem of reconC (resendislab/Modeling_Heterogeneity_Cancer_Metabolism_MICOM), a genome-scale metabolic model of Homo sapiens: 12 reactions and 8 genes.

1. L-gulonate 3-dehydrogenase, EC 1.1.1.45
   NAD(1-) + L-gulonate <=> H+ + NADH(2-) + 3-dehydro-L-gulonate  (cytoplasm)
   Evidence: PMID 6821187

2. dehydro-L-gulonate decarboxylase, EC 4.1.1.34
   H+ + 3-dehydro-L-gulonate <=> CO2 + L-xylulose  (cytoplasm)
   Evidence: PMID 6821187

3. xylitol:NAD oxidoreductase Pentose and glucuronate interconversions EC:1.1.1.15
   NAD(1-) + xylitol <=> H+ + NADH(2-) + L-xylulose  (cytoplasm)
   Evidence: PMID 13373783

4. xylitol dehydrogenase (D-xyulose-forming), EC 1.1.1.9
   NAD(1-) + xylitol <=> H+ + NADH(2-) + D-xylulose  (cytoplasm)
   Evidence: PMID 6821187

5. xylulokinase, EC 2.7.1.17
   ATP(4-) + D-xylulose => ADP(3-) + H+ + D-xylulose 5-phosphate(2-)  (cytoplasm)
   Genes: XYLB

6. ribulose 5-phosphate 3-epimerase, EC 5.1.3.1
   D-ribulose 5-phosphate(2-) <=> D-xylulose 5-phosphate(2-)  (cytoplasm)
   Genes: RPE

7. transketolase, EC 2.2.1.1
   alpha-D-ribofuranose 5-phosphate + D-xylulose 5-phosphate(2-) <=> glyceraldehyde 3-phosphate(2-) + sedoheptulose 7-phosphate(2-)  (cytoplasm)
   Genes: TKT or TKTL1 or TKTL2
   Note: SMP Two reactions for transketolase: TKT1 and TKT2

8. transaldolase, EC 2.2.1.2
   glyceraldehyde 3-phosphate(2-) + sedoheptulose 7-phosphate(2-) <=> D-fructose 6-phosphate(2-) + D-erythrose 4-phosphate(2-)  (cytoplasm)
   Genes: TALDO1

9. transketolase, EC 2.2.1.1
   D-xylulose 5-phosphate(2-) + D-erythrose 4-phosphate(2-) <=> glyceraldehyde 3-phosphate(2-) + D-fructose 6-phosphate(2-)  (cytoplasm)
   Genes: TKT or TKTL1 or TKTL2
   Note: SMP Two reactions for transketolase: TKT1 and TKT2

10. gulonate dehydrogenase, endoplasmic reticulum, EC 1.1.1.19
   H+ + NADPH(4-) + D-glucuronate <=> NADP(3-) + L-gulonate  (endoplasmic reticulum)
   Evidence: PMID 9296457

11. phosphopentomutase, EC 5.4.2.7
   alpha-D-ribose 1-phosphate(2-) <=> alpha-D-ribofuranose 5-phosphate  (cytoplasm)
   Genes: PGM1 or PGM2

12. D-Ribose-5-phosphate ketol-isomerase Pentose phosphate pathway EC:5.3.1.6
   alpha-D-ribofuranose 5-phosphate <=> D-ribulose 5-phosphate(2-)  (endoplasmic reticulum)
   Evidence: PMID 14690456, 14988808, 15234337, 2843500

Genes: PGM1, PGM2, RPE, TALDO1, TKT, TKTL1, TKTL2, XYLB

Subsystem: Pentose phosphate pathway